Pathway: Naphthalene degradation - Streptococcus pneumoniae SPN994038 (serotype 3)
KEGG pathway spnm00626
Organism: Streptococcus pneumoniae SPN994038 (serotype 3) (Prokaryotes > Bacteria > Bacilli > Streptococcus)
The steps and any description are KEGG's general ones. This genome's genes are matched to them by orthology.
Class: Metabolism > Xenobiotics biodegradation and metabolism

## Reactions
  1-Hydroxymethylnaphthalene => 1-Naphthaldehyde. 1-Hydroxymethylnaphthalene + NAD+ <=> 1-Naphthaldehyde + NADH + H+ (R06917, EC 1.1.1.1). Catalysed by acetaldehyde dehydrogenase / alcohol dehydrogenase: adhE (SPN994038_17760); alcohol dehydrogenase, propanol-preferring: adhP (SPN994038_02970).
  (2-Naphthyl)methanol => 2-Naphthaldehyde. (2-Naphthyl)methanol + NAD+ <=> 2-Naphthaldehyde + NADH + H+ (R06927, EC 1.1.1.1). Catalysed by acetaldehyde dehydrogenase / alcohol dehydrogenase: adhE; alcohol dehydrogenase, propanol-preferring: adhP.
